Pyruvate metabolism in an organism or community that the file does not name
Subsystem of SRR9220153.asm1 (Gibbons-Lab/2021_microbiome_course_data), a genome-scale metabolic model of an organism or community that the file does not name. It holds 20 reactions and 46 genes.
The model file names no subsystems; reactions are grouped by the subsystem or pathway that their identifiers have in BiGG, VMH, KEGG or MetaCyc, so a group may be only a fragment of its pathway.

1. AADb
   Acetate + ATP <=> Acetyl-adenylate + Diphosphate  (cytosol)
   Genes: k141_49_135

2. AADa
   Acetyl-adenylate + CoA <=> Acetyl-CoA + AMP  (cytosol)
   Genes: k141_49_135

3. Acetaldehyde dehydrogenase (acetylating), EC 1.2.1.10
   Acetaldehyde + CoA + NAD+ <=> Acetyl-CoA + H+ + NADH  (cytosol)
   Genes: k141_122_23 or k141_18_47 or k141_241_10 or k141_289_43
   Rhea 23288, 23289; KEGG R00228; MetaNetX MNXR95210

4. Phosphotransacetylase, EC 2.3.1.8
   Acetyl-CoA + Phosphate <=> Acetyl phosphate + CoA  (cytosol)
   Genes: k141_111_110 or k141_146_4 or k141_289_46
   Rhea 19521, 19522; KEGG R00230; MetaNetX MNXR103319

5. Acetate kinase, EC 2.7.2.1, 2.7.2.15
   Acetate + ATP <=> Acetyl phosphate + ADP  (cytosol)
   Genes: k141_107_20 or k141_111_109 or k141_118_9 or k141_213_77
   Rhea 11352, 11353; KEGG R00315; MetaNetX MNXR95269

6. Succinyl-CoA:acetate CoA transferase, EC 2.8.3.18
   Acetate + Succinyl-CoA <=> Acetyl-CoA + Succinate  (cytosol)
   Genes: k141_78_4
   Rhea 35711, 35712; KEGG R10343; MetaNetX MNXR104636

7. 2-alpha-Hydroxyethylthiamine diphosphate lipoamide
   Hydroxy ethyl Thiamin diphosphate + Lipoamide <=> S-Acetyldihydrolipoamide + Thiamine diphosphate  (cytosol)
   Genes: k141_285_23

8. Acetyl-CoA synthetase, EC 6.2.1.1
   Acetate + ATP + CoA => Acetyl-CoA + AMP + Diphosphate  (cytosol)
   Genes: k141_49_135
   Rhea 23176, 23177; KEGG R00235; MetaNetX MNXR95413

9. Alcohol dehydrogenase (L-lactaldehyde), EC 1.1.1.21, 1.1.1.6, 1.1.1.78
   L-Lactaldehyde + NAD+ <=> H+ + Methylglyoxal + NADH  (cytosol)
   Genes: k141_101_28 or k141_241_15
   KEGG R02531, R10715; MetaNetX MNXR95715

10. Aldose reductase (acetol)
   Acetol cytosol + H+ + NADPH => (S)-Propane-1,2-diol + NADP+  (cytosol)
   Genes: k141_118_3 or k141_122_24
   MetaNetX MNXR95789

11. (S)-Malate:(acceptor) oxidoreductase, EC 1.1.5.4
   FAD + L-Malate => FADH2 + Oxaloacetate  (cytosol)
   Genes: k141_111_20
   Rhea 31291, 31292; KEGG R01257; MetaNetX MNXR97508

12. Oxaloacetate decarboxylase, EC 1.1.1.38, 1.1.1.40, 4.1.1.3
   H+ + Oxaloacetate => CO2 + Pyruvate  (cytosol)
   Genes: k141_146_4 or k141_213_76
   Rhea 15641, 15642; KEGG R00217; MetaNetX MNXR102097

13. D-lactate dehydrogenase, EC 1.1.1.28
   D-Lactate + NAD+ <=> H+ + NADH + Pyruvate  (cytosol)
   Genes: k141_212_4 or k141_44_46 or k141_55_10 or k141_58_18
   Rhea 16369, 16370; KEGG R00704; MetaNetX MNXR101037

14. Pyruvate formate lyase, EC 2.3.1.54
   CoA + Pyruvate => Acetyl-CoA + Formate  (cytosol)
   Genes: k141_118_15 or k141_295_60 or k141_51_6 or (k141_107_19 and k141_51_7) or (k141_118_15 and k141_118_16) or (k141_118_16 and k141_11_56) or (k141_11_56 and k141_11_57) or (k141_294_55 and k141_294_56) or (k141_295_60 and k141_51_7) or (k141_51_6 and k141_51_7) or (k141_295_60 and k141_51_6 and k141_51_7)
   Rhea 11844, 11845; KEGG R00212; MetaNetX MNXR102514

15. Pyruvate flavodoxin oxidoreductase, EC 1.2.7.-, 1.2.7.1
   CoA + Flavodoxin (oxidized) - obsolete + H+ + Pyruvate => Acetyl-CoA + CO2 + Flavodoxin (reduced) - obsolete  (cytosol)
   Genes: (k141_212_7 and k141_78_30) or (k141_212_7 and k141_99_12)
   KEGG R10866; MetaNetX MNXR102515

16. D-Lactaldehyde NAD+ oxidoreductase (glutathione-formylating)
   Reduced glutathione + D-Lactaldehyde + NAD+ <=> H+ + (R)-S-Lactoylglutathione + NADH  (cytosol)
   Genes: k141_241_15
   KEGG R03082; MetaNetX MNXR101009

17. L LACD
   2 Ferricytochrome c C42H52FeN8O6S2 + L-Lactate => 2 Ferrocytochrome c C42H53FeN8O6S2 + Pyruvate  (cytosol)
   Genes: k141_299_58
   MetaNetX MNXR101095

18. Sodium transport out via ABC system, EC 3.6.3.15, 3.6.3.7
   ATP [cytosol] + H2O [cytosol] + Sodium [cytosol] => ADP [cytosol] + H+ [cytosol] + Sodium [extracellular space] + Phosphate [cytosol]
   Genes: k141_214_152
   Rhea 14633, 14634; MetaNetX MNXR101802

19. Alcohol dehydrogenase  reverse rxn  acetaldehyde   ethanol, EC 1.1.1.1, 1.1.1.71
   Acetaldehyde + H+ + NADH <=> Ethanol + NAD+  (cytosol)
   Genes: k141_165_22 or k141_171_10 or k141_230_11 or k141_241_15 or k141_295_24 or k141_69_22 or k141_92_5
   Rhea 25290, 25291; KEGG R00754; MetaNetX MNXR95725

20. Alcohol dehydrogenase (ethanol), EC 1.1.1.1, 1.1.1.71
   Ethanol + NAD+ <=> Acetaldehyde + H+ + NADH  (cytosol)
   Genes: k141_118_3 or k141_171_10 or k141_18_47 or k141_230_11 or k141_241_15 or k141_289_41
   Rhea 25290, 25291; KEGG R00754; MetaNetX MNXR95725

Genes: k141_49_135, k141_122_23, k141_18_47, k141_241_10, k141_289_43, k141_107_20, k141_111_109, k141_118_9, k141_213_77, k141_285_23, k141_101_28, k141_241_15, k141_165_22, k141_171_10, k141_230_11, k141_295_24, k141_69_22, k141_92_5, k141_118_3, k141_289_41, k141_122_24, k141_111_20, k141_212_4, k141_44_46, k141_55_10, k141_58_18, k141_299_58, k141_214_152, k141_146_4, k141_213_76, k141_118_15, k141_295_60, k141_51_6, k141_107_19, k141_51_7, k141_118_16, k141_11_56, k141_11_57, k141_294_55, k141_294_56, k141_212_7, k141_78_30, k141_99_12, k141_111_110, k141_289_46, k141_78_4